tetrahydropteridine recycling in an organism or community that the file does not name
Subsystem of 382_genome (pavan-kumar-s/community_modelling), a genome-scale metabolic model of an organism or community that the file does not name. It holds 5 reactions and 1 gene.

1. 4a-hydroxytetrahydrobiopterin hydro-lyase, EC 4.2.1.96
   4a-Hydroxytetrahydrobiopterin <=> H2O + Dihydrobiopterin  (cytosol)
   MetaNetX MNXR109090

2. 5,6,7,8-tetrahydrobiopterin:NAD+ oxidoreductase, EC 1.5.1.34
   H+ + NADH + Dihydrobiopterin <=> NAD + Tetrahydrobiopterin  (cytosol)
   Genes: NODE_1_3864848_3864198
   MetaNetX MNXR107172

3. 5,6,7,8-tetrahydrobiopterin:NADP+ oxidoreductase, EC 1.5.1.34
   H+ + NADPH + Dihydrobiopterin <=> NADP + Tetrahydrobiopterin  (cytosol)
   Genes: NODE_1_3864848_3864198
   MetaNetX MNXR107173

4. 5,6,7,8-tetrahydropteridine:NAD+ oxidoreductase, EC 1.5.1.34
   NAD + Tetrahydropteridine <=> H+ + NADH + Dihydropteridine  (cytosol)
   Genes: NODE_1_3864848_3864198
   KEGG R07354; MetaNetX MNXR97444

5. 5,6,7,8-tetrahydropteridine:NADP+ oxidoreductase, EC 1.5.1.34
   NADP + Tetrahydropteridine <=> H+ + NADPH + Dihydropteridine  (cytosol)
   Genes: NODE_1_3864848_3864198
   KEGG R07355; MetaNetX MNXR97443